One subsystem of S19_minglc_871_04-11-2021 (andreas-wagner-uzh/community-assembly-2022), a genome-scale metabolic model of an organism or community that the file does not name: 775 reactions (part 1 of 3).
The model file names no subsystems; reactions are grouped by the subsystem or pathway that their identifiers have in BiGG, VMH, KEGG or MetaCyc, so a group may be only a fragment of its pathway.

1. ijo1366_T_ECOLI_1392_14GLUCANtexi
   14glucan [extracellular space] -> 14glucan [periplasm]

2. ijo1366_T_ECOLI_1393_14GLUCANabcpp
   14glucan [periplasm] + H2O [cytosol] + ATP [cytosol] -> 14glucan [cytosol] + ADP [cytosol] + Phosphate [cytosol] + H+ [cytosol]

3. ijo1366_T_ECOLI_2034_SULFACtex
   sulfac [extracellular space] <-> sulfac [periplasm]

4. ijo1366_T_ECOLI_1633_SULFACabcpp
   H2O [cytosol] + ATP [cytosol] + sulfac [periplasm] -> ADP [cytosol] + Phosphate [cytosol] + H+ [cytosol] + Sulfoacetate [cytosol]

5. ECOLI_1464_ACOLIPAtex_nottransport
   acolipa [periplasm] -> acolipa [extracellular space]

6. ijo1366_T_ECOLI_1935_MALDtex
   D-Malate [extracellular space] <-> D-Malate [periplasm]

7. ijo1366_T_ECOLI_1367_MALDt2_2pp
   2 H+ [periplasm] + D-Malate [periplasm] -> 2 H+ [cytosol] + mal-D [cytosol]

8. ijo1366_T_ECOLI_1818_GLYCAtex
   Glycerate [extracellular space] <-> Glycerate [periplasm]

9. ijo1366_T_ECOLI_1819_GLYCAt2rpp
   H+ [periplasm] + Glycerate [periplasm] <-> H+ [cytosol] + glyc-R [cytosol]

10. ijo1366_T_ECOLI_1544_CTBTabcpp
   H2O [cytosol] + ATP [cytosol] + 4-(Trimethylammonio)but-2-enoate [periplasm] -> ADP [cytosol] + Phosphate [cytosol] + H+ [cytosol] + 4-(Trimethylammonio)but-2-enoate [cytosol]

11. ijo1366_T_ECOLI_1677_CTBTt2rpp
   H+ [periplasm] + 4-(Trimethylammonio)but-2-enoate [periplasm] <-> H+ [cytosol] + 4-(Trimethylammonio)but-2-enoate [cytosol]

12. ijo1366_T_ECOLI_1603_PA181abcpp
   H2O [cytosol] + ATP [cytosol] + 1,2-dioctadec-11-enoyl-sn-glycerol 3-phosphate [cytosol] -> ADP [cytosol] + Phosphate [cytosol] + H+ [cytosol] + pa181 [periplasm]

13. ijo1366_T_ECOLI_1693_DAMPtex
   dAMP [extracellular space] <-> dAMP [periplasm]

14. ijo1366_T_ECOLI_1997_ORNtex
   2,5-Diaminopentanoate [extracellular space] <-> 2,5-Diaminopentanoate [periplasm]

15. ijo1366_T_ECOLI_1596_ORNabcpp
   H2O [cytosol] + ATP [cytosol] + 2,5-Diaminopentanoate [periplasm] -> ADP [cytosol] + Phosphate [cytosol] + H+ [cytosol] + orn [cytosol]

16. ijo1366_T_ECOLI_1996_PTRCORNt7pp
   ptrc [periplasm] + orn [cytosol] <-> Putrescine [cytosol] + 2,5-Diaminopentanoate [periplasm]

17. ijo1366_T_ECOLI_1510_ARGORNt7pp
   arg-L [periplasm] + orn [cytosol] <-> L-Arginine [cytosol] + 2,5-Diaminopentanoate [periplasm]

18. ijo1366_T_ECOLI_1507_ARGt3pp
   L-Arginine [cytosol] + H+ [periplasm] -> arg-L [periplasm] + H+ [cytosol]

19. ijo1366_T_ECOLI_1508_ARGtex
   arg-L [extracellular space] <-> arg-L [periplasm]

20. ijo1366_T_ECOLI_1509_ARGabcpp
   H2O [cytosol] + ATP [cytosol] + arg-L [periplasm] -> ADP [cytosol] + Phosphate [cytosol] + L-Arginine [cytosol] + H+ [cytosol]

21. ijo1366_T_ECOLI_1476_ARGAGMt7pp
   arg-L [periplasm] + agm [cytosol] <-> L-Arginine [cytosol] + agm [periplasm]

22. ijo1366_T_ECOLI_1477_AGMtex
   agm [extracellular space] <-> agm [periplasm]

23. ijo1366_T_ECOLI_1763_FUMtex
   Fumarate [extracellular space] <-> Fumarate [periplasm]

24. ijo1366_T_ECOLI_1764_FUMt2_2pp
   2 H+ [periplasm] + Fumarate [periplasm] -> 2 H+ [cytosol] + fum [cytosol]

25. T_ECOLI_1766_SUCFUMtpp
   Succinate [cytosol] + Fumarate [periplasm] <-> succ [periplasm] + fum [cytosol]

26. ijo1366_T_ECOLI_2032_SUCCtex
   Succinate [extracellular space] <-> succ [periplasm]

27. ijo1366_T_ECOLI_1373_SUCCt2_2pp
   succ [periplasm] + 2 H+ [periplasm] -> Succinate [cytosol] + 2 H+ [cytosol]

28. ijo1366_T_ECOLI_2031_TARTRt7pp
   Succinate [cytosol] + tartr-L [periplasm] <-> succ [periplasm] + tartr-L [cytosol]

29. ijo1366_T_ECOLI_1377_SUCCt2_3pp
   succ [periplasm] + 3 H+ [periplasm] -> Succinate [cytosol] + 3 H+ [cytosol]

30. ijo1366_T_ECOLI_1879_SUCCt3pp
   Succinate [cytosol] + H+ [periplasm] -> succ [periplasm] + H+ [cytosol]

31. ijo1366_T_ECOLI_1658_CITt7pp
   Succinate [cytosol] + cit [periplasm] -> succ [periplasm] + Citrate [cytosol]

32. Citrate transport out via proton antiport (periplasm)
   H+ [periplasm] + Citrate [cytosol] -> H+ [cytosol] + cit [periplasm]

33. ijo1366_T_ECOLI_1657_CITtex
   cit [extracellular space] <-> cit [periplasm]

34. ijo1366_T_ECOLI_1765_FUMt2_3pp
   3 H+ [periplasm] + Fumarate [periplasm] -> 3 H+ [cytosol] + fum [cytosol]

35. ijo1366_T_ECOLI_1940_MALTPTtexi
   maltpt [extracellular space] -> maltpt [periplasm]

36. ijo1366_T_ECOLI_1584_MALTPTabcpp
   H2O [cytosol] + ATP [cytosol] + maltpt [periplasm] -> ADP [cytosol] + Phosphate [cytosol] + H+ [cytosol] + Maltopentaose [cytosol]

37. ijo1366_T_ECOLI_1410_2AGPE181tipp
   2agpe181 [periplasm] -> 2-Acyl-sn-glycero-3-phosphoethanolamine (n-C18:1) [cytosol]

38. ijo1366_T_ECOLI_1426_2AGPA160tipp
   2hdecg3p [periplasm] -> 2-hexadecanoyl-sn-glycerol 3-phosphate [cytosol]

39. ijo1366_T_ECOLI_2022_SBTtex
   Sorbitol [extracellular space] <-> Sorbitol [periplasm]

40. ijo1366_T_ECOLI_2001_SBTptspp
   Phosphoenolpyruvate [cytosol] + Sorbitol [periplasm] -> Pyruvate [cytosol] + sbt6p [cytosol]

41. ijo1366_T_ECOLI_1874_PYRt2rpp
   pyr [periplasm] + H+ [periplasm] <-> Pyruvate [cytosol] + H+ [cytosol]

42. ijo1366_T_ECOLI_2009_PPALtpp
   Propanal [cytosol] <-> Propanal [periplasm]

43. ijo1366_T_ECOLI_2010_PPALtex
   ppal [extracellular space] <-> Propanal [periplasm]

44. ijo1366_T_ECOLI_2014_PROGLYtex
   progly [extracellular space] <-> progly [periplasm]

45. ijo1366_T_ECOLI_1628_PROGLYabcpp
   H2O [cytosol] + ATP [cytosol] + progly [periplasm] -> ADP [cytosol] + Phosphate [cytosol] + H+ [cytosol] + L-Prolinylglycine [cytosol]

46. ijo1366_T_ECOLI_1737_FE3DCITtonex
   H+ [periplasm] + fe3dcit [extracellular space] -> H+ [cytosol] + fe3dcit [periplasm]

47. ijo1366_T_ECOLI_1553_FE3DCITabcpp
   H2O [cytosol] + ATP [cytosol] + fe3dcit [periplasm] -> ADP [cytosol] + Phosphate [cytosol] + H+ [cytosol] + 2 Citrate [cytosol] + fe3 [cytosol]

48. ijo1366_T_ECOLI_2064_UREAtex
   urea [extracellular space] <-> urea [periplasm]

49. ijo1366_T_ECOLI_2065_UREAtpp
   urea [periplasm] <-> urea [cytosol]

50. ijo1366_T_ECOLI_1998_OROTtex
   orot [extracellular space] <-> orot [periplasm]

51. ijo1366_T_ECOLI_1372_OROTt2_2pp
   2 H+ [periplasm] + orot [periplasm] -> 2 H+ [cytosol] + orot [cytosol]

52. ijo1366_T_ECOLI_1460_ACMUMtex
   acmum [extracellular space] -> acmum [periplasm]

53. ijo1366_T_ECOLI_1461_ACMUMptspp
   Phosphoenolpyruvate [cytosol] + acmum [periplasm] -> Pyruvate [cytosol] + N-acetylmuramate 6-phosphate [cytosol]

54. ijo1366_T_ECOLI_1929_LCTStex
   lcts [extracellular space] <-> LACT [periplasm]

55. ijo1366_T_ECOLI_1853_LCTStpp
   H+ [periplasm] + LACT [periplasm] <-> H+ [cytosol] + LACT [cytosol]

56. ijo1366_T_ECOLI_1852_LCTSt3ipp
   H+ [periplasm] + LACT [cytosol] -> H+ [cytosol] + LACT [periplasm]

57. ijo1366_T_ECOLI_1903_H2St1pp
   H2S [cytosol] -> h2s [periplasm]

58. ijo1366_T_ECOLI_1904_H2Stex
   h2s [extracellular space] <-> h2s [periplasm]

59. ijo1366_T_ECOLI_1957_MMETtex
   mmet [extracellular space] <-> mmet [periplasm]

60. ijo1366_T_ECOLI_1860_MMETt2pp
   H+ [periplasm] + mmet [periplasm] -> H+ [cytosol] + mmet [cytosol]

61. ijo1366_T_ECOLI_1947_MANGLYCtex
   manglyc [extracellular space] <-> manglyc [periplasm]

62. ijo1366_T_ECOLI_1948_MANGLYCptspp
   Phosphoenolpyruvate [cytosol] + manglyc [periplasm] -> Pyruvate [cytosol] + 2(alpha-D-Mannosyl-6-phosphate)-D-glycerate [cytosol]

63. ijo1366_T_ECOLI_1761_FUCtex
   fuc-L [extracellular space] <-> fuc-L [periplasm]

64. ijo1366_T_ECOLI_1762_FUCtpp
   H+ [periplasm] + fuc-L [periplasm] <-> H+ [cytosol] + fuc-L [cytosol]

65. ijo1366_T_ECOLI_1800_GLCNtex
   glcn [extracellular space] <-> glcn [periplasm]

66. ijo1366_T_ECOLI_1801_GLCNt2rpp
   H+ [periplasm] + glcn [periplasm] <-> H+ [cytosol] + glcn [cytosol]

67. ijo1366_T_ECOLI_2033_SUCRtex
   sucr [extracellular space] <-> sucr [periplasm]

68. ijo1366_T_ECOLI_2002_SUCptspp
   Phosphoenolpyruvate [cytosol] + sucr [periplasm] -> Pyruvate [cytosol] + suc6p [cytosol]

69. ijo1366_T_ECOLI_1543_CRNabcpp
   H2O [cytosol] + ATP [cytosol] + crn [periplasm] -> ADP [cytosol] + Phosphate [cytosol] + H+ [cytosol] + crn [cytosol]

70. ijo1366_T_ECOLI_1674_CRNt2rpp
   H+ [periplasm] + crn [periplasm] <-> H+ [cytosol] + crn [cytosol]

71. ijo1366_T_ECOLI_2007_PNTOtex
   pnto-R [extracellular space] <-> pnto-R [periplasm]

72. ijo1366_T_ECOLI_1969_PNTOt4pp
   pnto-R [periplasm] + na1 [periplasm] -> pnto-R [cytosol] + na1 [cytosol]

73. ijo1366_T_ECOLI_1864_NAt3pp
   H+ [periplasm] + na1 [cytosol] -> H+ [cytosol] + na1 [periplasm]

74. ijo1366_T_ECOLI_1813_GLYt4pp
   gly [periplasm] + na1 [periplasm] -> Glycine [cytosol] + na1 [cytosol]

75. ijo1366_GLYt2pp_copy2
   gly [periplasm] + H+ [periplasm] <-> Glycine [cytosol] + H+ [cytosol]

76. ijo1366_T_ECOLI_1369_NAt3_2pp
   2 H+ [periplasm] + na1 [cytosol] -> 2 H+ [cytosol] + na1 [periplasm]

77. ijo1366_T_ECOLI_1810_GLUt4pp
   glu-L [periplasm] + na1 [periplasm] -> L-Glutamate [cytosol] + na1 [cytosol]

78. ijo1366_T_ECOLI_1809_GLUt2rpp
   glu-L [periplasm] + H+ [periplasm] <-> L-Glutamate [cytosol] + H+ [cytosol]

79. ijo1366_T_ECOLI_1440_GLUABUTt7pp
   glu-L [periplasm] + 4abut [cytosol] <-> L-Glutamate [cytosol] + 4abut [periplasm]

80. ijo1366_T_ECOLI_1442_ABUTt2pp
   H+ [periplasm] + 4abut [periplasm] -> H+ [cytosol] + 4abut [cytosol]

81. ijo1366_T_ECOLI_1441_ABUTtex
   4abut [extracellular space] <-> 4abut [periplasm]

82. ijo1366_T_ECOLI_1375_NAt3_1p5pp
   3 H+ [periplasm] + 2 na1 [cytosol] -> 3 H+ [cytosol] + 2 na1 [periplasm]

83. ijo1366_T_ECOLI_1972_SERt4pp
   ser-L [periplasm] + na1 [periplasm] -> L-Serine [cytosol] + na1 [cytosol]

84. ijo1366_T_ECOLI_1877_SERt2rpp
   ser-L [periplasm] + H+ [periplasm] <-> L-Serine [cytosol] + H+ [cytosol]

85. ijo1366_T_ECOLI_1647_CAt6pp
   Ca2+ [cytosol] + na1 [periplasm] <-> ca2 [periplasm] + na1 [cytosol]

86. ijo1366_T_ECOLI_1648_CA2tex
   ca2 [extracellular space] <-> ca2 [periplasm]

87. ijo1366_T_ECOLI_1448_ACt4pp
   ac [periplasm] + na1 [periplasm] -> Acetate [cytosol] + na1 [cytosol]

88. ijo1366_T_ECOLI_1447_ACt2rpp
   ac [periplasm] + H+ [periplasm] <-> Acetate [cytosol] + H+ [cytosol]

89. ijo1366_T_ECOLI_1827_GLYCLTt4pp
   glyclt [periplasm] + na1 [periplasm] -> glyclt [cytosol] + na1 [cytosol]

90. ijo1366_T_ECOLI_1826_GLYCLTt2rpp
   H+ [periplasm] + glyclt [periplasm] <-> H+ [cytosol] + glyclt [cytosol]

91. ijo1366_T_ECOLI_1971_PROt4pp
   pro-L [periplasm] + na1 [periplasm] -> L-Proline [cytosol] + na1 [cytosol]

92. ijo1366_T_ECOLI_1871_PROt2rpp
   H+ [periplasm] + pro-L [periplasm] <-> H+ [cytosol] + L-Proline [cytosol]

93. ijo1366_T_ECOLI_1970_PPAt4pp
   ppa [periplasm] + na1 [periplasm] -> ppa [cytosol] + na1 [cytosol]

94. ijo1366_T_ECOLI_1973_THRt4pp
   thr-L [periplasm] + na1 [periplasm] -> L-Threonine [cytosol] + na1 [cytosol]

95. ijo1366_T_ECOLI_1880_THRt2pp
   H+ [periplasm] + L-Threonine [cytosol] -> H+ [cytosol] + thr-L [periplasm]

96. ijo1366_T_ECOLI_1636_THRabcpp
   H2O [cytosol] + ATP [cytosol] + thr-L [periplasm] -> ADP [cytosol] + Phosphate [cytosol] + H+ [cytosol] + L-Threonine [cytosol]

97. ijo1366_T_ECOLI_1881_THRt2rpp
   H+ [periplasm] + thr-L [periplasm] <-> H+ [cytosol] + L-Threonine [cytosol]

98. ijo1366_T_ECOLI_2039_THRtex
   thr-L [extracellular space] <-> thr-L [periplasm]

99. ijo1366_T_ECOLI_1918_INOSTt4pp
   inost [periplasm] + na1 [periplasm] -> inost [cytosol] + na1 [cytosol]

100. ijo1366_T_ECOLI_1487_ALAt4pp
   L-Alanine [periplasm] + na1 [periplasm] -> L-Alanine [cytosol] + na1 [cytosol]

101. ijo1366_ALAt2pp_copy2
   L-Alanine [periplasm] + H+ [periplasm] <-> L-Alanine [cytosol] + H+ [cytosol]

102. ijo1366_T_ECOLI_1806_GLCUR1Ptex
   glcur1p [extracellular space] <-> glcur1p [periplasm]

103. ijo1366_T_ECOLI_1785_GALTtex
   galt [extracellular space] <-> galt [periplasm]

104. ijo1366_T_ECOLI_1786_GALTptspp
   Phosphoenolpyruvate [cytosol] + galt [periplasm] -> Pyruvate [cytosol] + galt1p [cytosol]

105. ijo1366_T_ECOLI_1772_G3PStex
   g3ps [extracellular space] <-> g3ps [periplasm]

106. ijo1366_T_ECOLI_1563_G3PSabcpp
   H2O [cytosol] + ATP [cytosol] + g3ps [periplasm] -> ADP [cytosol] + Phosphate [cytosol] + H+ [cytosol] + g3ps [cytosol]

107. T_ECOLI_254_DM_4HBA
   4hba [cytosol] -> 4hba [extracellular space]

108. ijo1366_T_ECOLI_1615_PG161abcpp
   H2O [cytosol] + ATP [cytosol] + Phosphatidylglycerol (dihexadec-9-enoyl, n-C16:1) [cytosol] -> ADP [cytosol] + Phosphate [cytosol] + H+ [cytosol] + pg161 [periplasm]

109. ijo1366_T_ECOLI_1457_ACGAM1Ptex
   acgam1p [extracellular space] <-> acgam1p [periplasm]

110. ijo1366_T_ECOLI_2074_Zn2tex
   zn2 [extracellular space] <-> Zn2+ [periplasm]

111. ijo1366_T_ECOLI_1642_ZNabcpp
   H2O [cytosol] + ATP [cytosol] + Zn2+ [periplasm] -> ADP [cytosol] + Phosphate [cytosol] + Zn2+ [cytosol] + H+ [cytosol]

112. ijo1366_T_ECOLI_1896_ZN2t3pp
   Zn2+ [cytosol] + H+ [periplasm] -> Zn2+ [periplasm] + H+ [cytosol]

113. ijo1366_T_ECOLI_2075_ZN2tpp
   Zn2+ [periplasm] -> Zn2+ [cytosol]

114. ijo1366_T_ECOLI_1641_ZN2abcpp
   H2O [cytosol] + ATP [cytosol] + Zn2+ [cytosol] -> ADP [cytosol] + Phosphate [cytosol] + Zn2+ [periplasm] + H+ [cytosol]

115. ijo1366_T_ECOLI_1723_ETHAtex
   etha [extracellular space] <-> etha [periplasm]

116. ijo1366_T_ECOLI_1724_ETHAt2pp
   H+ [periplasm] + etha [periplasm] -> H+ [cytosol] + etha [cytosol]

117. ijo1366_T_ECOLI_1598_PA140abcpp
   H2O [cytosol] + ATP [cytosol] + 1,2-ditetradecanoyl-sn-glycerol 3-phosphate [cytosol] -> ADP [cytosol] + Phosphate [cytosol] + H+ [cytosol] + pa140 [periplasm]

118. ijo1366_T_ECOLI_1414_2AGPG160tipp
   2agpg160 [periplasm] -> 2-Acyl-sn-glycero-3-phosphoglycerol (n-C16:0) [cytosol]

119. ijo1366_T_ECOLI_1455_ACGAtex
   acgam [extracellular space] <-> acgam [periplasm]

120. ijo1366_T_ECOLI_1456_ACGAptspp
   Phosphoenolpyruvate [cytosol] + acgam [periplasm] -> Pyruvate [cytosol] + acgam6p [cytosol]

121. ijo1366_T_ECOLI_1725_ETHSO3tex
   ethso3 [extracellular space] <-> ethso3 [periplasm]

122. ijo1366_T_ECOLI_1550_ETHSO3abcpp
   H2O [cytosol] + ATP [cytosol] + ethso3 [periplasm] -> ADP [cytosol] + Phosphate [cytosol] + H+ [cytosol] + Ethanesulfonate [cytosol]

123. ijo1366_T_ECOLI_1750_FORtex
   for [extracellular space] <-> for [periplasm]

124. ECOLI_1752_FDH4pp_nottransport
   for [periplasm] + 2 H+ [cytosol] + Q [cytosol] -> CO2 [cytosol] + H+ [periplasm] + QH2 [cytosol]

125. ijo1366_ECOLI_1987_NO3R1bpp_nottransport
   Nitrate [periplasm] + QH2 [cytosol] -> H2O [periplasm] + Nitrite [periplasm] + Q [cytosol]

126. ijo1366_T_ECOLI_1366_NTRIR4pp
   2 H+ [periplasm] + Nitrite [periplasm] + 3 Menaquinol [cytosol] -> 2 H2O [periplasm] + 3 mql7 [cytosol] + nh4 [periplasm]

127. ijo1366_T_ECOLI_1360_HYD2pp
   2 H+ [cytosol] + H2 [cytosol] + mql7 [cytosol] -> 2 H+ [periplasm] + Menaquinol [cytosol]

128. ijo1366_ECOLI_1709_DMSOR1pp_nottransport
   Menaquinol [cytosol] + DMSO [periplasm] -> H2O [periplasm] + Methyl sulfide [periplasm] + mql7 [cytosol]

129. ijo1366_T_ECOLI_1707_DMStex
   dms [extracellular space] <-> Methyl sulfide [periplasm]

130. ijo1366_T_ECOLI_1379_NADH17pp
   NADH [cytosol] + 4 H+ [cytosol] + mql7 [cytosol] -> NAD [cytosol] + 3 H+ [periplasm] + Menaquinol [cytosol]

131. ijo1366_ECOLI_1963_NO3R2bpp_nottransport
   Nitrate [periplasm] + Menaquinol [cytosol] -> H2O [periplasm] + Nitrite [periplasm] + mql7 [cytosol]

132. ijo1366_T_ECOLI_1866_NO2t2rpp
   H+ [periplasm] + Nitrite [periplasm] <-> H+ [cytosol] + no2 [cytosol]

133. ijo1366_T_ECOLI_1984_NO3t7pp
   no2 [cytosol] + Nitrate [periplasm] -> Nitrite [periplasm] + no3 [cytosol]

134. ijo1366_T_ECOLI_1371_NTRIR3pp
   2 H+ [periplasm] + Nitrite [periplasm] + 3 QH2 [cytosol] -> 2 H2O [periplasm] + 3 Q [cytosol] + nh4 [periplasm]

135. ijo1366_ECOLI_1798_GLCDpp_nottransport
   H2O [periplasm] + glc-D [periplasm] + Q [cytosol] -> H+ [periplasm] + glcn [periplasm] + QH2 [cytosol]

136. ijo1366_T_ECOLI_1378_CYTBO3_4pp
   0.5 O2 [cytosol] + 4 H+ [cytosol] + QH2 [cytosol] -> H2O [cytosol] + 4 H+ [periplasm] + Q [cytosol]

137. ijo1366_T_ECOLI_1380_NADH16pp
   NADH [cytosol] + 4 H+ [cytosol] + Q [cytosol] -> NAD [cytosol] + 3 H+ [periplasm] + QH2 [cytosol]

138. ijo1366_T_ECOLI_1365_NO3R1pp
   2 H+ [cytosol] + no3 [cytosol] + QH2 [cytosol] -> H2O [cytosol] + 2 H+ [periplasm] + no2 [cytosol] + Q [cytosol]

139. ijo1366_T_ECOLI_1361_HYD1pp
   2 H+ [cytosol] + H2 [cytosol] + Q [cytosol] -> 2 H+ [periplasm] + QH2 [cytosol]

140. ijo1366_T_ECOLI_1359_CYTBDpp
   0.5 O2 [cytosol] + 2 H+ [cytosol] + QH2 [cytosol] -> H2O [cytosol] + 2 H+ [periplasm] + Q [cytosol]

141. Formate dehydrogenase (quinone-8) (periplasm)
   for [periplasm] + 2 H+ [cytosol] + Q [cytosol] -> co2 [periplasm] + H+ [periplasm] + QH2 [cytosol]

142. ijo1366_T_ECOLI_1985_NO2tex
   no2 [extracellular space] <-> Nitrite [periplasm]

143. ijo1366_T_ECOLI_1364_NO3R2pp
   2 H+ [cytosol] + no3 [cytosol] + Menaquinol [cytosol] -> H2O [cytosol] + 2 H+ [periplasm] + no2 [cytosol] + mql7 [cytosol]

144. ECOLI_1751_FDH5pp_nottransport
   for [periplasm] + 2 H+ [cytosol] + mql7 [cytosol] -> CO2 [cytosol] + H+ [periplasm] + Menaquinol [cytosol]

145. ijo1366_T_ECOLI_1363_CYTBD2pp
   0.5 O2 [cytosol] + 2 H+ [cytosol] + Menaquinol [cytosol] -> H2O [cytosol] + 2 H+ [periplasm] + mql7 [cytosol]

146. Formate Dehydrogenase (menaquinone-8) (periplasm)
   for [periplasm] + 2 H+ [cytosol] + mql7 [cytosol] -> co2 [periplasm] + H+ [periplasm] + Menaquinol [cytosol]

147. ijo1366_ECOLI_1863_TMAOR1pp_nottransport
   H+ [periplasm] + tmao [periplasm] + Menaquinol [cytosol] -> H2O [periplasm] + tma [periplasm] + mql7 [cytosol]

148. ijo1366_T_ECOLI_2043_TMAtex
   tma [extracellular space] <-> tma [periplasm]

149. ijo1366_T_ECOLI_1753_FORt2pp
   for [periplasm] + H+ [periplasm] -> for [cytosol] + H+ [cytosol]

150. ijo1366_T_ECOLI_1749_FORtppi
   for [cytosol] -> for [periplasm]

151. ijo1366_T_ECOLI_1823_GLYC3Ptex
   glyc3p [extracellular space] <-> glyc3p [periplasm]

152. ijo1366_T_ECOLI_1569_GLYC3Pabcpp
   H2O [cytosol] + ATP [cytosol] + glyc3p [periplasm] -> ADP [cytosol] + Phosphate [cytosol] + H+ [cytosol] + Glycerol-3-phosphate [cytosol]

153. ijo1366_T_ECOLI_1824_GLYC3Pt6pp
   Phosphate [cytosol] + glyc3p [periplasm] -> Phosphate [periplasm] + Glycerol-3-phosphate [cytosol]

154. ijo1366_T_ECOLI_1976_NH4tex
   nh4 [extracellular space] <-> nh4 [periplasm]

155. ijo1366_T_ECOLI_1730_FALDtex
   fald [extracellular space] <-> fald [periplasm]

156. ijo1366_T_ECOLI_1731_FALDtpp
   fald [periplasm] <-> Formaldehyde [cytosol]

157. ijo1366_T_ECOLI_2016_PSERtex
   pser-L [extracellular space] <-> pser-L [periplasm]

158. ijo1366_T_ECOLI_1936_MALtex
   mal-L [extracellular space] <-> mal-L [periplasm]

159. ijo1366_T_ECOLI_1376_MALt2_3pp
   3 H+ [periplasm] + mal-L [periplasm] -> 3 H+ [cytosol] + L-Malate [cytosol]

160. L-malate transport out via proton antiport (periplasm)
   H+ [periplasm] + L-Malate [cytosol] -> H+ [cytosol] + mal-L [periplasm]

161. ijo1366_T_ECOLI_1368_MALt2_2pp
   2 H+ [periplasm] + mal-L [periplasm] -> 2 H+ [cytosol] + L-Malate [cytosol]

162. ijo1366_T_ECOLI_1650_CBL1tonex
   H+ [periplasm] + cbl1 [extracellular space] -> H+ [cytosol] + cbl1 [periplasm]

163. ijo1366_T_ECOLI_1525_CBL1abcpp
   H2O [cytosol] + ATP [cytosol] + cbl1 [periplasm] -> ADP [cytosol] + Phosphate [cytosol] + H+ [cytosol] + cbl1 [cytosol]

164. ijo1366_T_ECOLI_1687_CYStex
   cys-L [extracellular space] <-> cys-L [periplasm]

165. ijo1366_T_ECOLI_1549_CYSabcpp
   H2O [cytosol] + ATP [cytosol] + cys-L [periplasm] -> ADP [cytosol] + Phosphate [cytosol] + H+ [cytosol] + L-Cysteine [cytosol]

166. ijo1366_T_ECOLI_1548_CYSabc2pp
   H2O [cytosol] + ATP [cytosol] + L-Cysteine [cytosol] -> ADP [cytosol] + Phosphate [cytosol] + H+ [cytosol] + cys-L [periplasm]

167. ijo1366_T_ECOLI_1686_CYStpp
   L-Cysteine [cytosol] -> cys-L [periplasm]

168. T_ECOLI_1739_FE3HOXUtex
   H+ [periplasm] + fe3hox-un [cytosol] -> H+ [cytosol] + fe3hox-un [periplasm]

169. T_ECOLI_1740_FE3HOXUtpp
   H+ [periplasm] + fe3hox-un [periplasm] -> H+ [cytosol] + fe3hox-un [extracellular space]

170. Fe(III)hydroxamate unloaded secretion (extracellular)
   H+ [periplasm] + fe3hox-un [periplasm] -> H+ [cytosol] + fe3hox-un [extracellular space]

171. ijo1366_T_ECOLI_1779_GALCTtex
   galct-D [extracellular space] <-> galct-D [periplasm]

172. ijo1366_T_ECOLI_1780_GALCTt2rpp
   H+ [periplasm] + galct-D [periplasm] <-> H+ [cytosol] + galct-D [cytosol]

173. ijo1366_T_ECOLI_1685_CYSDtex
   cys-D [extracellular space] <-> D-Cysteine [periplasm]

174. ijo1366_T_ECOLI_1547_CYSDabcpp
   H2O [cytosol] + ATP [cytosol] + D-Cysteine [periplasm] -> ADP [cytosol] + Phosphate [cytosol] + H+ [cytosol] + D-Cysteine [cytosol]

175. ijo1366_T_ECOLI_1828_GMPtex
   gmp [extracellular space] <-> gmp [periplasm]

176. ijo1366_T_ECOLI_1775_GALBDtex
   gal-bD [extracellular space] <-> gal-bD [periplasm]

177. ijo1366_T_ECOLI_1604_PE120abcpp
   H2O [cytosol] + ATP [cytosol] + Phosphatidylethanolamine (didodecanoyl, n-C12:0) [cytosol] -> ADP [cytosol] + Phosphate [cytosol] + H+ [cytosol] + pe120 [periplasm]

178. ijo1366_T_ECOLI_1662_CO2tpp
   co2 [periplasm] <-> CO2 [cytosol]

179. ijo1366_T_ECOLI_2070_XMPtex
   xmp [extracellular space] <-> xmp [periplasm]

180. ijo1366_T_ECOLI_1387_12DGR181tipp
   12dgr181 [periplasm] -> 1,2-Diacyl-sn-glycerol (dioctadec-11-enoyl, n-C18:1) [cytosol]

181. ijo1366_T_ECOLI_1425_2AGPA161tipp
   2hdec9eg3p [periplasm] -> 2-hexadec-9-enoyl-sn-glycerol 3-phosphate [cytosol]

182. ijo1366_T_ECOLI_2018_PYRtex
   Pyruvate [extracellular space] <-> pyr [periplasm]

183. ijo1366_T_ECOLI_2046_TRPtex
   trp-L [extracellular space] <-> trp-L [periplasm]

184. ijo1366_T_ECOLI_1885_TRPt2rpp
   trp-L [periplasm] + H+ [periplasm] <-> L-Tryptophan [cytosol] + H+ [cytosol]

185. ijo1366_T_ECOLI_2015_PSCLYStex
   psclys [extracellular space] <-> psclys [periplasm]

186. ijo1366_T_ECOLI_1872_PSCLYSt2pp
   H+ [periplasm] + psclys [periplasm] -> H+ [cytosol] + Psicoselysine [cytosol]

187. ijo1366_T_ECOLI_1413_2AGPG141tipp
   2agpg141 [periplasm] -> 2-Acyl-sn-glycero-3-phosphoglycerol (n-C14:1) [cytosol]

188. ijo1366_ECOLI_1497_AGM3Pt2pp_nottransport
   H+ [periplasm] + anhgm3p [periplasm] -> H+ [cytosol] + N-Acetyl-D-glucosamine(anhydrous)N-Acetylmuramyl-tripeptide [cytosol]

189. ijo1366_T_ECOLI_1390_12PPDStex
   12ppd-S [extracellular space] <-> 12ppd-S [periplasm]

190. ijo1366_T_ECOLI_1391_12PPDStpp
   12ppd-S [periplasm] <-> 12ppd-S [cytosol]

191. ijo1366_T_ECOLI_2023_DSERtex
   ser-D [extracellular space] <-> ser-D [periplasm]

192. ijo1366_T_ECOLI_1876_DSERt2pp
   H+ [periplasm] + ser-D [periplasm] -> H+ [cytosol] + ser-D [cytosol]

193. ijo1366_T_ECOLI_1622_PGP161abcpp
   H2O [cytosol] + ATP [cytosol] + Phosphatidylglycerophosphate (dihexadec-9-enoyl, n-C16:1) [cytosol] -> ADP [cytosol] + Phosphate [cytosol] + H+ [cytosol] + pgp161 [periplasm]

194. ijo1366_T_ECOLI_1776_GALtex
   gal [extracellular space] <-> gal [periplasm]

195. ijo1366_T_ECOLI_1564_GALabcpp
   H2O [cytosol] + ATP [cytosol] + gal [periplasm] -> ADP [cytosol] + Phosphate [cytosol] + H+ [cytosol] + gal [cytosol]

196. ijo1366_T_ECOLI_1777_GALt2pp
   H+ [periplasm] + gal [periplasm] -> H+ [cytosol] + gal [cytosol]

197. ijo1366_T_ECOLI_1433_3CMPtex
   3'-CMP [extracellular space] <-> 3cmp [periplasm]

198. ijo1366_T_ECOLI_1655_CHLtex
   chol [extracellular space] <-> chol [periplasm]

199. ijo1366_T_ECOLI_1528_CHLabcpp
   H2O [cytosol] + ATP [cytosol] + chol [periplasm] -> ADP [cytosol] + Phosphate [cytosol] + H+ [cytosol] + chol [cytosol]

200. ijo1366_T_ECOLI_1656_CHLt2pp
   H+ [periplasm] + chol [periplasm] -> H+ [cytosol] + chol [cytosol]

201. ijo1366_T_ECOLI_1927_4PEPTtex
   LalaDgluMdapDala [extracellular space] <-> LalaDgluMdapDala [periplasm]

202. ijo1366_ECOLI_1928_4PEPTabcpp_nottransport
   H2O [cytosol] + ATP [cytosol] + LalaDgluMdapDala [periplasm] -> ADP [cytosol] + Phosphate [cytosol] + H+ [cytosol] + L-alanine-D-glutamate-meso-2,6-diaminoheptanedioate-D-alanine [cytosol]

203. ijo1366_T_ECOLI_1453_ACGALtex
   acgal [extracellular space] <-> acgal [periplasm]

204. ijo1366_T_ECOLI_1978_NI2tex
   ni2 [extracellular space] <-> ni2 [periplasm]

205. ijo1366_T_ECOLI_1595_NI2uabcpp
   H2O [cytosol] + ATP [cytosol] + ni2 [periplasm] -> ADP [cytosol] + Phosphate [cytosol] + H+ [cytosol] + ni2 [cytosol]

206. ijo1366_T_ECOLI_1594_NI2abcpp
   H2O [cytosol] + ATP [cytosol] + ni2 [cytosol] -> ADP [cytosol] + Phosphate [cytosol] + H+ [cytosol] + ni2 [periplasm]

207. ijo1366_T_ECOLI_1979_NI2tpp
   ni2 [periplasm] -> ni2 [cytosol]

208. ijo1366_T_ECOLI_1865_NI2t3pp
   H+ [periplasm] + ni2 [cytosol] -> H+ [cytosol] + ni2 [periplasm]

209. ijo1366_T_ECOLI_1726_ETOHtex
   etoh [extracellular space] <-> etoh [periplasm]

210. T_ECOLI_1727_ETOHt2rpp
   H+ [periplasm] + etoh [periplasm] <-> H+ [cytosol] + etoh [cytosol]

211. Ethanol reversible transport via diffusion (periplasm)
   etoh [periplasm] <-> etoh [cytosol]

212. ijo1366_T_ECOLI_1398_23CGMPtex
   23cgmp [extracellular space] <-> 23cgmp [periplasm]

213. ijo1366_T_ECOLI_1597_PA120abcpp
   H2O [cytosol] + ATP [cytosol] + 1,2-didodecanoyl-sn-glycerol 3-phosphate [cytosol] -> ADP [cytosol] + Phosphate [cytosol] + H+ [cytosol] + pa120 [periplasm]

214. T_ECOLI_1115_DM_OXAM
   oxam [cytosol] -> oxam [extracellular space]

215. ijo1366_T_ECOLI_1612_PG140abcpp
   H2O [cytosol] + ATP [cytosol] + Phosphatidylglycerol (ditetradecanoyl, n-C14:0) [cytosol] -> ADP [cytosol] + Phosphate [cytosol] + H+ [cytosol] + pg140 [periplasm]

216. ijo1366_T_ECOLI_1458_ACMANAtex
   acmana [extracellular space] <-> acmana [periplasm]

217. ijo1366_T_ECOLI_1459_ACMANAptspp
   Phosphoenolpyruvate [cytosol] + acmana [periplasm] -> Pyruvate [cytosol] + acmanap [cytosol]

218. ijo1366_T_ECOLI_1419_DDGLCNtex
   2ddglcn [extracellular space] <-> 2ddglcn [periplasm]

219. ijo1366_T_ECOLI_1420_DDGLCNt2rpp
   H+ [periplasm] + 2ddglcn [periplasm] <-> H+ [cytosol] + 2ddglcn [cytosol]

220. ijo1366_T_ECOLI_1773_G6Ptex
   g6p [extracellular space] <-> g6p [periplasm]

221. ijo1366_T_ECOLI_1774_G6Pt6_2pp
   2 Phosphate [cytosol] + g6p [periplasm] -> 2 Phosphate [periplasm] + D-glucose-6-phosphate [cytosol]

222. ijo1366_T_ECOLI_1617_PG181abcpp
   H2O [cytosol] + ATP [cytosol] + Phosphatidylglycerol (dioctadec-11-enoyl, n-C18:1) [cytosol] -> ADP [cytosol] + Phosphate [cytosol] + H+ [cytosol] + pg181 [periplasm]

223. ijo1366_T_ECOLI_1990_O2tex
   o2 [extracellular space] <-> O2 [periplasm]

224. ijo1366_T_ECOLI_1682_CYANtex
   cyan [extracellular space] <-> cyan [periplasm]

225. ijo1366_T_ECOLI_1911_HYXNtex
   hxan [extracellular space] <-> hxan [periplasm]

226. ijo1366_T_ECOLI_1912_HYXNtpp
   hxan [periplasm] <-> HYXN [cytosol]

227. ijo1366_T_ECOLI_1451_ACALDtex
   Acetaldehyde [extracellular space] <-> acald [periplasm]

228. ijo1366_T_ECOLI_1452_ACALDtpp
   acald [periplasm] <-> Acetaldehyde [cytosol]

229. ijo1366_T_ECOLI_1606_PE141abcpp
   H2O [cytosol] + ATP [cytosol] + Phosphatidylethanolamine (ditetradec-7-enoyl, n-C14:1) [cytosol] -> ADP [cytosol] + Phosphate [cytosol] + H+ [cytosol] + pe141 [periplasm]

230. ijo1366_T_ECOLI_1683_CYNTtex
   cynt [extracellular space] <-> cynt [periplasm]

231. ijo1366_T_ECOLI_1684_CYNTt2pp
   H+ [periplasm] + cynt [periplasm] -> H+ [cytosol] + cynt [cytosol]

232. ijo1366_T_ECOLI_1437_HPPPNtex
   3hpppn [extracellular space] <-> 3hpppn [periplasm]

233. ijo1366_T_ECOLI_1438_HPPPNt2rpp
   3hpppn [periplasm] + H+ [periplasm] <-> 3-(3-hydroxy-phenyl)propionate [cytosol] + H+ [cytosol]

234. ijo1366_T_ECOLI_1841_HOMt2pp
   H+ [periplasm] + hom-L [cytosol] -> H+ [cytosol] + hom-L [periplasm]

235. ijo1366_T_ECOLI_1909_HOMtex
   hom-L [extracellular space] <-> hom-L [periplasm]

236. ijo1366_T_ECOLI_1757_FRULYStex
   frulys [extracellular space] <-> frulys [periplasm]

237. ijo1366_T_ECOLI_1758_FRULYSt2pp
   H+ [periplasm] + frulys [periplasm] -> H+ [cytosol] + Fructoselysine [cytosol]

238. ijo1366_T_ECOLI_1787_GALURtex
   galur [extracellular space] <-> galur [periplasm]

239. ijo1366_T_ECOLI_1788_GALURt2rpp
   H+ [periplasm] + galur [periplasm] <-> H+ [cytosol] + galur [cytosol]

240. ijo1366_T_ECOLI_1789_GAMtex
   gam [extracellular space] <-> gam [periplasm]

241. ijo1366_T_ECOLI_1790_GAMptspp
   Phosphoenolpyruvate [cytosol] + gam [periplasm] -> Pyruvate [cytosol] + gam6p [cytosol]

242. ijo1366_T_ECOLI_1804_GLCURtex
   Glucuronate [extracellular space] <-> glcur [periplasm]

243. ijo1366_T_ECOLI_1805_GLCURt2rpp
   H+ [periplasm] + glcur [periplasm] <-> H+ [cytosol] + glcur [cytosol]

244. ijo1366_T_ECOLI_2028_SO3tex
   so3 [extracellular space] <-> so3 [periplasm]

245. ijo1366_T_ECOLI_1908_HIStex
   his-L [extracellular space] <-> his-L [periplasm]

246. ijo1366_T_ECOLI_1840_HISt2rpp
   H+ [periplasm] + his-L [periplasm] <-> H+ [cytosol] + L-Histidine [cytosol]

247. ijo1366_T_ECOLI_1573_HISabcpp
   H2O [cytosol] + ATP [cytosol] + his-L [periplasm] -> ADP [cytosol] + Phosphate [cytosol] + H+ [cytosol] + L-Histidine [cytosol]

248. ijo1366_T_ECOLI_1626_PIuabcpp
   H2O [cytosol] + ATP [cytosol] + Phosphate [periplasm] -> ADP [cytosol] + 2 Phosphate [cytosol] + H+ [cytosol]

249. ijo1366_T_ECOLI_1680_CU2tex
   cu2 [extracellular space] <-> cu2 [periplasm]

250. ijo1366_T_ECOLI_1681_CU2tpp
   cu2 [periplasm] -> cu2 [cytosol]

251. ijo1366_T_ECOLI_1546_CU2abcpp
   H2O [cytosol] + ATP [cytosol] + cu2 [cytosol] -> ADP [cytosol] + Phosphate [cytosol] + H+ [cytosol] + cu2 [periplasm]

252. ijo1366_T_ECOLI_1811_GLYtex
   gly [extracellular space] <-> gly [periplasm]

253. ijo1366_T_ECOLI_1812_GLYt2pp
   gly [periplasm] + H+ [periplasm] -> Glycine [cytosol] + H+ [cytosol]

254. ijo1366_T_ECOLI_2071_XTSNtex
   xtsn [extracellular space] <-> xtsn [periplasm]

255. ijo1366_T_ECOLI_1893_XTSNt2rpp
   H+ [periplasm] + xtsn [periplasm] <-> H+ [cytosol] + xtsn [cytosol]

256. ijo1366_T_ECOLI_2067_VALtex
   val-L [extracellular space] <-> L-Valine [periplasm]

257. ijo1366_T_ECOLI_1891_VALt2rpp
   H+ [periplasm] + L-Valine [periplasm] <-> H+ [cytosol] + L-Valine [cytosol]

258. ijo1366_T_ECOLI_1639_VALabcpp
   H2O [cytosol] + ATP [cytosol] + L-Valine [periplasm] -> ADP [cytosol] + Phosphate [cytosol] + H+ [cytosol] + L-Valine [cytosol]

259. ijo1366_T_ECOLI_1910_HXAtex
   hxa [extracellular space] <-> hxa [periplasm]

260. ijo1366_ECOLI_1533_FACOAL60t2pp_nottransport
   ATP [cytosol] + CoA [cytosol] + H+ [periplasm] + hxa [periplasm] -> PPi [cytosol] + AMP [cytosol] + H+ [cytosol] + hxcoa [cytosol]

261. ijo1366_T_ECOLI_1842_HEXt2rpp
   H+ [periplasm] + hxa [periplasm] <-> H+ [cytosol] + hxa [cytosol]

262. ijo1366_T_ECOLI_1406_2AGPE141tipp
   2agpe141 [periplasm] -> 2-Acyl-sn-glycero-3-phosphoethanolamine (n-C14:1) [cytosol]

263. ijo1366_T_ECOLI_1625_PHEMEabcpp
   H2O [cytosol] + ATP [cytosol] + Heme [cytosol] -> ADP [cytosol] + Phosphate [cytosol] + pheme [periplasm] + H+ [cytosol]

264. ijo1366_T_ECOLI_2005_PHEMEtiex
   pheme [periplasm] -> pheme [extracellular space]

265. ijo1366_T_ECOLI_1400_23DAPPAtex
   23dappa [extracellular space] <-> 23dappa [periplasm]

266. ijo1366_T_ECOLI_1401_23DAPPAt2pp
   H+ [periplasm] + 23dappa [periplasm] -> H+ [cytosol] + 2,3-Diaminopropionate [cytosol]

267. ijo1366_T_ECOLI_1924_L_LACtex
   lac-L [extracellular space] <-> lac-L [periplasm]

268. ijo1366_T_ECOLI_1851_L_LACt2rpp
   H+ [periplasm] + lac-L [periplasm] <-> H+ [cytosol] + lac-L [cytosol]

Subsystem: Transport